Cardiolipin Biosynthesis CL(14:0/16:1(9Z)/16:1(9Z)/20:2(11Z,14Z)) (SMP0200142)

Organism: Homo sapiens
Category: Metabolite Pathway / Metabolic

Description:
Cardiolipin (CL) is an important component of the inner mitochondrial membrane where it constitutes about 20% of the total lipid composition. It is essential for the optimal function of numerous enzymes that are involved in mitochondrial energy metabolism (Wikipedia). Cardiolipin biosynthesis occurs mainly in the mitochondria, but there also exists an alternative synthesis route for CDP-diacylglycerol that takes place in the endoplasmic reticulum. This second route may supplement this pathway. All membrane-localized enzymes are coloured dark green in the image. First, dihydroxyacetone phosphate (or glycerone phosphate) from glycolysis is used by the cytosolic enzyme glycerol-3-phosphate dehydrogenase [NAD(+)] to synthesize sn-glycerol 3-phosphate. Second, the mitochondrial outer membrane enzyme glycerol-3-phosphate acyltransferase esterifies an acyl-group to the sn-1 position of sn-glycerol 3-phosphate to form 1-acyl-sn-glycerol 3-phosphate (lysophosphatidic acid or LPA). Third, the enzyme 1-acyl-sn-glycerol-3-phosphate acyltransferase converts LPA into phosphatidic acid (PA or 1,2-diacyl-sn-glycerol 3-phosphate) by esterifying an acyl-group to the sn-2 position of the glycerol backbone. PA is then transferred to the inner mitochondrial membrane to continue cardiolipin synthesis. Fourth, magnesium-dependent phosphatidate cytidylyltransferase catalyzes the conversion of PA into CDP-diacylglycerol. Fifth, CDP-diacylglycerol--glycerol-3-phosphate 3-phosphatidyltransferase synthesizes phosphatidylglycerophosphate (PGP). Sixth, phosphatidylglycerophosphatase and protein-tyrosine phosphatase dephosphorylates PGP to form phosphatidylglycerol (PG). Last, cardiolipin synthase catalyzes the synthesis of cardiolipin by transferring a phosphatidyl group from a second CDP-diacylglycerol to PG. It requires a divalent metal cation cofactor.

Reactions among these elements:
1. Dihydroxyacetone phosphate + NADH => Glycerol 3-phosphate + NAD; catalysed by Glycerol-3-phosphate dehydrogenase [NAD(+)], cytoplasmic (GPD1)
2. CDP-DG(14:0/16:1(9Z)) + Glycerol 3-phosphate => PGP(14:0/16:1(9Z)) + Cytidine monophosphate; catalysed by CDP-diacylglycerol--glycerol-3-phosphate 3-phosphatidyltransferase, mitochondrial
3. Tetradecanoyl-CoA  + Glycerol 3-phosphate => Coenzyme A + LysoPA(14:0/0:0); catalysed by Glycerol-3-phosphate acyltransferase (GPAM), glycerol-3-phosphate acyltransferase
4. LysoPA(14:0/0:0) + Palmitoleyl-CoA => Coenzyme A + PA(14:0/16:1(9Z)); catalysed by 1-Acyl-sn-glycerol-3-phosphate acyltransferase epsilon

Proteins:
Glycerol-3-phosphate dehydrogenase [NAD(+)], cytoplasmic (GPD1, P21695); 1-Acyl-sn-glycerol-3-phosphate acyltransferase epsilon (AGPAT5, Q9NUQ2); Phosphatidate cytidylyltransferase 2 (CDS2, O95674); CDP-diacylglycerol--glycerol-3-phosphate 3-phosphatidyltransferase, mitochondrial (PGS1, Q32NB8); Phosphatidylglycerophosphatase and protein-tyrosine phosphatase 1 (PTPMT1, Q8WUK0); Cardiolipin synthase (CRLS1, Q9UJA2); Glycerol-3-phosphate acyltransferase

Genes in the diagram:
GPAM

Metabolites:
CDP-DG(14:0/16:1(9Z)); Coenzyme A; Cytidine monophosphate; Cytidine triphosphate; Dihydroxyacetone phosphate; Glycerol 3-phosphate; Hydrogen Ion; LysoPA(14:0/0:0); NAD; NADH; PA(14:0/16:1(9Z)); Palmitoleyl-CoA; PG(16:0/16:0); PGP(14:0/16:1(9Z)); Phosphate; Pyrophosphate; Tetradecanoyl-CoA ; Water

References:
PMID 16678169, PMID 21173190, PMID 22409430, PMID 18238778, PMID 16460752, PMID 24549054, PMID 7772607, PMID 14702039, PMID 17974005